One subsystem of AGORA2 Salmonella enterica subsp enterica serovar Muenchen str 2009K 0951, a genome-scale metabolic model of Salmonella enterica subsp enterica serovar Muenchen str 2009K 0951, version 2.01: 436 reactions (part 1 of 2).

reaction | equation | compartment | EC | gene rule | PMID
(S)-propane-1,2-diol diffusion extracellular to periplasm | (S)-propane-1,2-diol [extracellular space] <-> (S)-propane-1,2-diol [periplasm] | several | - | - | -
S-Propane-1,2-diol facilitated transport, periplasmatic | (S)-propane-1,2-diol [periplasm] <-> (S)-propane-1,2-diol [cytosol] | several | - | - | -
1,5-Diaminopentane diffusion extracellular to periplasm | 1,5-Diaminopentane [extracellular space] <-> 1,5-Diaminopentane [periplasm] | several | - | - | -
Lysine/Cadaverine antiporter, periplasmatic | 1,5-Diaminopentane [cytosol] + proton [periplasm] + L-lysine [periplasm] <-> 1,5-Diaminopentane [periplasm] + proton [cytosol] + L-lysine [cytosol] | several | - | - | -
L-lysine reversible transport via proton symport, periplasmatic | proton [periplasm] + L-lysine [periplasm] <-> proton [cytosol] + L-lysine [cytosol] | several | - | - | -
L-lysine transport out via proton antiport (cytoplasm to extracellular), periplasmatic | proton [periplasm] + L-lysine [cytosol] -> proton [cytosol] + L-lysine [periplasm] | several | - | - | -
L-lysine diffusion extracellular to periplasm | L-lysine [extracellular space] <-> L-lysine [periplasm] | several | - | - | -
1,5-Diaminopentane (cadaverine) export, periplasmatic | 1,5-Diaminopentane [cytosol] -> 1,5-Diaminopentane [periplasm] | several | - | - | -
2-Dehydro-3-deoxy-D-gluconate diffusion extracellular to periplasm | 2-Dehydro-3-deoxy-D-gluconate [extracellular space] <-> 2-Dehydro-3-deoxy-D-gluconate [periplasm] | several | - | - | -
2-dehydro-3-deoxy-D-gluconate transport via proton symport, reversible, periplasmatic | 2-Dehydro-3-deoxy-D-gluconate [periplasm] + proton [periplasm] <-> 2-Dehydro-3-deoxy-D-gluconate [cytosol] + proton [cytosol] | several | - | - | -
2-Demethylmenaquinone 8 diffusion extracellular to periplasm | 2-Demethylmenaquinone 8 [extracellular space] <-> 2-Demethylmenaquinone 8 [periplasm] | several | - | - | -
2-Demethylmenaquinone 8 uptake via ABC transporter, periplasmatic | 2-Demethylmenaquinone 8 [periplasm] + ATP [cytosol] + Water [cytosol] -> 2-Demethylmenaquinone 8 [cytosol] + ADP [cytosol] + proton [cytosol] + hydrogenphosphate [cytosol] | several | - | - | -
(3,4-dihydroxyphenyl)acetate diffusion extracellular to periplasm | (3,4-dihydroxyphenyl)acetate [extracellular space] <-> (3,4-dihydroxyphenyl)acetate [periplasm] | several | - | - | -
(3,4-dihydroxyphenyl)acetate transport in via proton symport reversible, periplasmatic | (3,4-dihydroxyphenyl)acetate [periplasm] + proton [periplasm] <-> (3,4-dihydroxyphenyl)acetate [cytosol] + proton [cytosol] | several | - | - | -
L-dopa diffusion extracellular to periplasm | L-dopa [extracellular space] <-> L-dopa [periplasm] | several | - | - | -
L-Dopa/Dopamine antiport, periplasmatic | L-dopa [periplasm] + Dopamine [cytosol] <-> L-dopa [cytosol] + Dopamine [periplasm] | several | - | - | -
Dopamine diffusion extracellular to periplasm | Dopamine [extracellular space] <-> Dopamine [periplasm] | several | - | - | -
3-Hydroxyphenylacetate diffusion extracellular to periplasm | 3-Hydroxyphenylacetate [extracellular space] <-> 3-Hydroxyphenylacetate [periplasm] | several | - | - | -
3-Hydroxyphenylacetate transport in via proton symport reversible, periplasmatic | 3-Hydroxyphenylacetate [periplasm] + proton [periplasm] <-> 3-Hydroxyphenylacetate [cytosol] + proton [cytosol] | several | - | - | -
4-Aminobutanoate diffusion extracellular to periplasm | 4-Aminobutanoate [extracellular space] <-> 4-Aminobutanoate [periplasm] | several | - | - | -
Transport of 4-Aminobutyrate  via Proton Symport, Reversible, periplasmatic | 4-Aminobutanoate [periplasm] + proton [periplasm] <-> 4-Aminobutanoate [cytosol] + proton [cytosol] | several | - | - | -
(4-hydroxyphenyl)acetaldehyde diffusion extracellular to periplasm | (4-hydroxyphenyl)acetaldehyde [extracellular space] <-> (4-hydroxyphenyl)acetaldehyde [periplasm] | several | - | - | -
(4-hydroxyphenyl)acetaldehyde transport in via proton symport reversible, periplasmatic | (4-hydroxyphenyl)acetaldehyde [periplasm] + proton [periplasm] <-> (4-hydroxyphenyl)acetaldehyde [cytosol] + proton [cytosol] | several | - | - | -
5-aminosalicylic acid (Mesalamine) diffusion extracellular to periplasm | 5-Aminosalicylic Acid (Mesalamine) [extracellular space] <-> 5-Aminosalicylic Acid (Mesalamine) [periplasm] | several | - | - | -
5-aminosalicylic acid permease, periplasmatic | 5-Aminosalicylic Acid (Mesalamine) [periplasm] <-> 5-Aminosalicylic Acid (Mesalamine) [cytosol] | several | - | - | -
5-Fluorouracil diffusion extracellular to periplasm | 5-Fluorouracil [extracellular space] <-> 5-Fluorouracil [periplasm] | several | - | - | -
5-Fluorouracil transport via Faciliated Diffusion, periplasmatic | 5-Fluorouracil [periplasm] <-> 5-Fluorouracil [cytosol] | several | - | - | -
7-Aminoclonazepam diffusion extracellular to periplasm | 7-Aminoclonazepam [extracellular space] <-> 7-Aminoclonazepam [periplasm] | several | - | - | -
N-Acetyl-5-Aminosalicylic Acid permease, periplasmatic | N-Acetyl-5-Aminosalicylic Acid [cytosol] <-> N-Acetyl-5-Aminosalicylic Acid [periplasm] | several | - | - | -
N-Acetyl-5-Aminosalicylic Acid diffusion extracellular to periplasm | N-Acetyl-5-Aminosalicylic Acid [extracellular space] <-> N-Acetyl-5-Aminosalicylic Acid [periplasm] | several | - | - | -
acetaldehyde diffusion extracellular to periplasm | Acetaldehyde [extracellular space] <-> Acetaldehyde [periplasm] | several | - | - | -
Acetaldehyde Reversible Transport, periplasmatic | Acetaldehyde [periplasm] <-> Acetaldehyde [cytosol] | several | - | - | -
N-acetyl-D-glucosamine diffusion extracellular to periplasm | N-acetyl-D-glucosamine [extracellular space] <-> N-acetyl-D-glucosamine [periplasm] | several | - | - | -
N-acetylglucosamine transport via proton symport irreversible, periplasmatic | N-acetyl-D-glucosamine [periplasm] + proton [periplasm] -> N-acetyl-D-glucosamine [cytosol] + proton [cytosol] | several | - | - | -
N-Acetyl-D-glucosamine transport via PEP:Pyr PTS, periplasmatic | N-acetyl-D-glucosamine [periplasm] + Phosphoenolpyruvate [cytosol] -> N-acetyl-D-glucosamine 6-phosphate(2-) [cytosol] + Pyruvate [cytosol] | several | - | - | -
Transport of Pyruvate Reversible via Proton Symport, periplasmatic | proton [periplasm] + Pyruvate [periplasm] <-> proton [cytosol] + Pyruvate [cytosol] | several | - | - | -
N-Acetylisoniazid permease, periplasmatic | N-Acetylisoniazid [cytosol] <-> N-Acetylisoniazid [periplasm] | several | - | - | -
N-Acetylisoniazid diffusion extracellular to periplasm | N-Acetylisoniazid [extracellular space] <-> N-Acetylisoniazid [periplasm] | several | - | - | -
N-acetylneuraminate diffusion extracellular to periplasm | N-acetylneuraminate [extracellular space] <-> N-acetylneuraminate [periplasm] | several | - | - | -
N-acetylneuraminic acid uptake via ABC transporter, periplasmatic | N-acetylneuraminate [periplasm] + ATP [cytosol] + Water [cytosol] -> N-acetylneuraminate [cytosol] + ADP [cytosol] + proton [cytosol] + hydrogenphosphate [cytosol] | several | - | - | -
acetate diffusion extracellular to periplasm | Acetate [extracellular space] <-> Acetate [periplasm] | several | - | - | -
acetate transporter, periplasmatic | Acetate [periplasm] <-> Acetate [cytosol] | several | - | - | -
Adenine diffusion extracellular to periplasm | Adenine [extracellular space] <-> Adenine [periplasm] | several | - | - | -
Adenosine diffusion extracellular to periplasm | Adenosine [extracellular space] <-> Adenosine [periplasm] | several | - | - | -
Adenosine Transport Cnt3, periplasmatic | Adenosine [periplasm] + proton [periplasm] <-> Adenosine [cytosol] + proton [cytosol] | several | - | - | -
Adenosylcobalamin diffusion extracellular to periplasm | Adenosylcobalamin [extracellular space] <-> Adenosylcobalamin [periplasm] | several | - | - | -
Adenosylcobalamin transport via ABC system, periplasmatic | Adenosylcobalamin [periplasm] + ATP [cytosol] + Water [cytosol] -> Adenosylcobalamin [cytosol] + ADP [cytosol] + proton [cytosol] + hydrogenphosphate [cytosol] | several | - | - | -
Release of B12 by SIMPle Diffusion, periplasmatic | Adenosylcobalamin [cytosol] -> Adenosylcobalamin [periplasm] | several | - | - | -
2-Oxoglutarate diffusion extracellular to periplasm | 2-Oxoglutarate [extracellular space] <-> 2-Oxoglutarate [periplasm] | several | - | - | -
2-oxoglutarate reversible transport via symport, periplasmatic | 2-Oxoglutarate [periplasm] + proton [periplasm] <-> 2-Oxoglutarate [cytosol] + proton [cytosol] | several | - | - | -
L-alanyl-L-aspartate diffusion extracellular to periplasm | L-alanyl-L-aspartate [extracellular space] <-> L-alanyl-L-aspartate [periplasm] | several | - | - | -
L-alanyl-L-aspartate transport via ABC system, periplasmatic | L-alanyl-L-aspartate [periplasm] + ATP [cytosol] + Water [cytosol] -> ADP [cytosol] + L-alanyl-L-aspartate [cytosol] + proton [cytosol] + hydrogenphosphate [cytosol] | several | - | - | -
L-alanyl-L-glutamine diffusion extracellular to periplasm | L-alanyl-L-glutamine [extracellular space] <-> L-alanyl-L-glutamine [periplasm] | several | - | - | -
L-alanyl-L-glutamine transport via ABC system, periplasmatic | L-alanyl-L-glutamine [periplasm] + ATP [cytosol] + Water [cytosol] -> ADP [cytosol] + L-alanyl-L-glutamine [cytosol] + proton [cytosol] + hydrogenphosphate [cytosol] | several | - | - | -
L-alanyl-L-glutamate diffusion extracellular to periplasm | L-alanyl-L-glutamate [extracellular space] <-> L-alanyl-L-glutamate [periplasm] | several | - | - | -
L-alanyl-L-glutamate transport via ABC system, periplasmatic | L-alanyl-L-glutamate [periplasm] + ATP [cytosol] + Water [cytosol] -> ADP [cytosol] + L-alanyl-L-glutamate [cytosol] + proton [cytosol] + hydrogenphosphate [cytosol] | several | - | - | -
L-alanylglycine diffusion extracellular to periplasm | L-alanylglycine [extracellular space] <-> L-alanylglycine [periplasm] | several | - | - | -
L-alanylglycine transport via ABC system, periplasmatic | L-alanylglycine [periplasm] + ATP [cytosol] + Water [cytosol] -> ADP [cytosol] + L-alanylglycine [cytosol] + proton [cytosol] + hydrogenphosphate [cytosol] | several | - | - | -
L-alanyl-L-histidine diffusion extracellular to periplasm | L-alanyl-L-histidine [extracellular space] <-> L-alanyl-L-histidine [periplasm] | several | - | - | -
L-alanyl-L-histidine transport via ABC system, periplasmatic | L-alanyl-L-histidine [periplasm] + ATP [cytosol] + Water [cytosol] -> ADP [cytosol] + L-alanyl-L-histidine [cytosol] + proton [cytosol] + hydrogenphosphate [cytosol] | several | - | - | -
L-alanyl-L-leucine diffusion extracellular to periplasm | L-alanyl-L-leucine [extracellular space] <-> L-alanyl-L-leucine [periplasm] | several | - | - | -
L-alanyl-L-leucine transport via ABC system, periplasmatic | L-alanyl-L-leucine [periplasm] + ATP [cytosol] + Water [cytosol] -> ADP [cytosol] + L-alanyl-L-leucine [cytosol] + proton [cytosol] + hydrogenphosphate [cytosol] | several | - | - | -
L-alanyl-L-threonine diffusion extracellular to periplasm | L-alanyl-L-threonine [extracellular space] <-> L-alanyl-L-threonine [periplasm] | several | - | - | -
L-alanyl-L-threonine transport via ABC system, periplasmatic | L-alanyl-L-threonine [periplasm] + ATP [cytosol] + Water [cytosol] -> ADP [cytosol] + L-alanyl-L-threonine [cytosol] + proton [cytosol] + hydrogenphosphate [cytosol] | several | - | - | -
D-alanine diffusion extracellular to periplasm | D-alanine [extracellular space] <-> D-alanine [periplasm] | several | - | - | -
D-Alanine Transport via Proton Symport, periplasmatic | D-alanine [periplasm] + proton [periplasm] <-> D-alanine [cytosol] + proton [cytosol] | several | - | - | -
L-alanine diffusion extracellular to periplasm | L-alanine [extracellular space] <-> L-alanine [periplasm] | several | - | - | -
Transport of Alanine via Pat4, periplasmatic | L-alanine [periplasm] <-> L-alanine [cytosol] | several | - | - | -
L-alanine transport in via proton symport, periplasmatic | L-alanine [periplasm] + proton [periplasm] -> L-alanine [cytosol] + proton [cytosol] | several | - | - | -
Allantoin diffusion extracellular to periplasm | Allantoin [extracellular space] <-> Allantoin [periplasm] | several | - | - | -
Allatoin transport in via proton symport, periplasmatic | Allantoin [periplasm] + proton [periplasm] <-> Allantoin [cytosol] + proton [cytosol] | several | - | - | -
7-Amino Nitrozepam diffusion extracellular to periplasm | 7-Amino Nitrozepam [extracellular space] <-> 7-Amino Nitrozepam [periplasm] | several | - | - | -
L-arabinose diffusion extracellular to periplasm | L-arabinose [extracellular space] <-> L-arabinose [periplasm] | several | - | - | -
L-arabinose transport via ABC system, periplasmatic | L-arabinose [periplasm] + ATP [cytosol] + Water [cytosol] -> ADP [cytosol] + L-arabinose [cytosol] + proton [cytosol] + hydrogenphosphate [cytosol] | several | 3.6.3.17 | - | -
Arbutin diffusion extracellular to periplasm | Arbutin [extracellular space] <-> Arbutin [periplasm] | several | - | - | -
arbutin transport via PEP:Pyr PTS, periplasmatic | Arbutin [periplasm] + Phosphoenolpyruvate [cytosol] -> Arbutin 6-phosphate [cytosol] + Pyruvate [cytosol] | several | - | - | -
L-arginine diffusion extracellular to periplasm | L-arginine [extracellular space] <-> L-arginine [periplasm] | several | - | - | -
Y+Lat2 Utilized Transport, periplasmatic | L-arginine [periplasm] + Ornithine [cytosol] <-> L-arginine [cytosol] + Ornithine [periplasm] | several | - | - | -
ornithine transport via ABC system, periplasmatic | ATP [cytosol] + Water [cytosol] + Ornithine [periplasm] -> ADP [cytosol] + proton [cytosol] + Ornithine [cytosol] + hydrogenphosphate [cytosol] | several | 3.6.3.21 | - | -
orntithine reversible transport in via proton symport, periplasmatic | proton [periplasm] + Ornithine [periplasm] <-> proton [cytosol] + Ornithine [cytosol] | several | - | - | -
putrescine/ornithine antiporter, periplasmatic | Ornithine [cytosol] + Putrescine [periplasm] <-> Ornithine [periplasm] + Putrescine [cytosol] | several | - | - | -
Ornithine diffusion extracellular to periplasm | Ornithine [extracellular space] <-> Ornithine [periplasm] | several | - | - | -
L-aspartate diffusion extracellular to periplasm | L-aspartate [extracellular space] <-> L-aspartate [periplasm] | several | - | - | -
L-aspartate transport via ABC system, periplasmatic | L-aspartate [periplasm] + ATP [cytosol] + Water [cytosol] -> ADP [cytosol] + L-aspartate [cytosol] + proton [cytosol] + hydrogenphosphate [cytosol] | several | 3.6.3.21 | - | -
Aspartate transport via proton symport (2 H), periplasmatic | L-aspartate [periplasm] + 2 proton [periplasm] <-> L-aspartate [cytosol] + 2 proton [cytosol] | several | - | - | -
L-asparate transport via proton symport (3 H), periplasmatic | L-aspartate [periplasm] + 3 proton [periplasm] -> L-aspartate [cytosol] + 3 proton [cytosol] | several | - | - | -
(R)-3-hydroxybutyrate diffusion extracellular to periplasm | (R)-3-hydroxybutyrate [extracellular space] <-> (R)-3-hydroxybutyrate [periplasm] | several | - | - | -
Transport of (R)-3-hydroxybutanoate [extraorganism-cytosol](passive), periplasmatic | (R)-3-hydroxybutyrate [periplasm] <-> (R)-3-hydroxybutyrate [cytosol] | several | - | - | -
Benzamide transport via proton symport, periplasm | Benzamide [periplasm] + proton [periplasm] <-> Benzamide [cytosol] + proton [cytosol] | several | - | - | -
beta-glucuronidase reaction product export Benzoate, periplasmatic | benzoate [cytosol] -> benzoate [periplasm] | several | - | - | -
benzoate diffusion extracellular to periplasm | benzoate [extracellular space] <-> benzoate [periplasm] | several | - | - | -
chenodeoxycholate diffusion extracellular to periplasm | chenodeoxycholate [extracellular space] <-> chenodeoxycholate [periplasm] | several | - | - | -
calcium(2+) diffusion extracellular to periplasm | calcium(2+) [extracellular space] <-> calcium(2+) [periplasm] | several | 3.6.3.8 | - | -
Calcium transport via proton antiport, irreversible, periplasmatic | calcium(2+) [periplasm] + proton [cytosol] -> calcium(2+) [cytosol] + proton [periplasm] | several | - | - | -
Cob(I)alamin diffusion extracellular to periplasm | Cob(I)alamin [extracellular space] <-> Cob(I)alamin [periplasm] | several | - | - | -
Cob(1)alamin transport via ABC system, periplasmatic | ATP [cytosol] + Cob(I)alamin [periplasm] + Water [cytosol] -> ADP [cytosol] + Cob(I)alamin [cytosol] + proton [cytosol] + hydrogenphosphate [cytosol] | several | 3.6.3.33 | - | -
Cobalamin secretion, periplasmatic | Cob(I)alamin [cytosol] -> Cob(I)alamin [periplasm] | several | - | - | -
Cob(II)alamin diffusion extracellular to periplasm | Cob(II)alamin [extracellular space] <-> Cob(II)alamin [periplasm] | several | - | - | -
Cob(II)alamin transport via ABC system, periplasmatic | ATP [cytosol] + Cob(II)alamin [periplasm] + Water [cytosol] -> ADP [cytosol] + Cob(II)alamin [cytosol] + proton [cytosol] + hydrogenphosphate [cytosol] | several | - | - | -
cadmium transport out via ABC system, periplasmatic | ATP [cytosol] + Cadmium [cytosol] + Water [cytosol] -> ADP [cytosol] + Cadmium [periplasm] + proton [cytosol] + hydrogenphosphate [cytosol] | several | - | - | -
Cadmium diffusion extracellular to periplasm | Cadmium [extracellular space] <-> Cadmium [periplasm] | several | - | - | -
L-cysteinylglycine diffusion extracellular to periplasm | L-cysteinylglycine [extracellular space] <-> L-cysteinylglycine [periplasm] | several | - | - | -
L-cysteinylglycine transport via ABC system, periplasmatic | ATP [cytosol] + L-cysteinylglycine [periplasm] + Water [cytosol] -> ADP [cytosol] + L-cysteinylglycine [cytosol] + proton [cytosol] + hydrogenphosphate [cytosol] | several | - | - | -
Chloramphenicol diffusion extracellular to periplasm | Chloramphenicol [extracellular space] <-> Chloramphenicol [periplasm] | several | - | - | -
Cholate diffusion extracellular to periplasm | Cholate [extracellular space] <-> Cholate [periplasm] | several | - | - | -
Citrate diffusion extracellular to periplasm | Citrate [extracellular space] <-> Citrate [periplasm] | several | - | - | -
citrate transport in via proton symport, periplasmatic | Citrate [periplasm] + proton [periplasm] -> Citrate [cytosol] + proton [cytosol] | several | - | - | -
Citrate transport via succinate antiport, periplasmatic | Citrate [periplasm] + Succinate [cytosol] <-> Citrate [cytosol] + Succinate [periplasm] | several | - | - | -
succinate transport via proton symport (2 H), periplasmatic | 2 proton [periplasm] + Succinate [periplasm] -> 2 proton [cytosol] + Succinate [cytosol] | several | - | - | -
Succinate transport via diffusion, periplasmatic | Succinate [cytosol] <-> Succinate [periplasm] | several | - | - | -
Succintate transport via proton symport (3 H), periplasmatic | 3 proton [periplasm] + Succinate [periplasm] -> 3 proton [cytosol] + Succinate [cytosol] | several | - | - | -
Succinate diffusion extracellular to periplasm | Succinate [extracellular space] <-> Succinate [periplasm] | several | - | - | -
Chloride diffusion extracellular to periplasm | Chloride [extracellular space] <-> Chloride [periplasm] | several | - | - | -
Major Facilitator(MFS) TCDB:2.A.1.14.6, periplasmatic | Chloride [periplasm] <-> Chloride [cytosol] | several | - | - | -
carbon dioxide diffusion extracellular to periplasm | Carbon dioxide [extracellular space] <-> Carbon dioxide [periplasm] | several | - | - | -
CO2 Transporter via Diffusion, periplasmatic | Carbon dioxide [periplasm] <-> Carbon dioxide [cytosol] | several | - | - | -
Co2+ diffusion extracellular to periplasm | Co2+ [extracellular space] <-> Co2+ [periplasm] | several | - | - | -
cobalt transport in/out via permease (no H+), periplasmatic | Co2+ [cytosol] <-> Co2+ [periplasm] | several | - | - | -
L-Carnitine diffusion extracellular to periplasm | L-Carnitine [extracellular space] <-> L-Carnitine [periplasm] | several | - | - | -
Carnitine/butyrobetaine antiporter, periplasmatic | L-Carnitine [periplasm] + gamma-butyrobetaine [cytosol] <-> L-Carnitine [cytosol] + gamma-butyrobetaine [periplasm] | several | - | - | -
gamma-butyrobetaine diffusion extracellular to periplasm | gamma-butyrobetaine [extracellular space] <-> gamma-butyrobetaine [periplasm] | several | - | - | -
cytosine diffusion extracellular to periplasm | cytosine [extracellular space] <-> cytosine [periplasm] | several | - | - | -
cytosine transport in via proton symport, periplasmatic | cytosine [periplasm] + proton [periplasm] -> cytosine [cytosol] + proton [cytosol] | several | - | - | -
crotonobetaine diffusion extracellular to periplasm | crotonobetaine [extracellular space] <-> crotonobetaine [periplasm] | several | - | - | -
Crotonobetaine transport, periplasmatic | crotonobetaine [cytosol] -> crotonobetaine [periplasm] | several | - | - | -
Cu2+ diffusion extracellular to periplasm | Cu2+ [extracellular space] <-> Cu2+ [periplasm] | several | - | - | -
Copper transport via ABC system, periplasmatic | ATP [cytosol] + Cu2+ [periplasm] + Water [cytosol] -> ADP [cytosol] + Cu2+ [cytosol] + proton [cytosol] + hydrogenphosphate [cytosol] | several | - | - | -
Copper export via ATPase, periplasmatic | ATP [cytosol] + Cu2+ [cytosol] + Water [cytosol] -> ADP [cytosol] + Cu2+ [periplasm] + proton [cytosol] + hydrogenphosphate [cytosol] | several | - | - | -
L-cysteine diffusion extracellular to periplasm | L-cysteine [extracellular space] <-> L-cysteine [periplasm] | several | - | - | -
L-cysteine reversible transport via proton symport, periplasmatic | L-cysteine [periplasm] + proton [periplasm] <-> L-cysteine [cytosol] + proton [cytosol] | several | - | - | -
Cytidine diffusion extracellular to periplasm | Cytidine [extracellular space] <-> Cytidine [periplasm] | several | - | - | -
Cytidine Transport in via Proton Symport, Reversible, periplasmatic | Cytidine [periplasm] + proton [periplasm] <-> Cytidine [cytosol] + proton [cytosol] | several | - | - | -
Clonazepam diffusion extracellular to periplasm | Clonazepam [extracellular space] <-> Clonazepam [periplasm] | several | - | - | -
2-deoxyadenosine diffusion extracellular to periplasm | 2-deoxyadenosine [extracellular space] <-> 2-deoxyadenosine [periplasm] | several | - | - | -
deoxyadenosine transport in via proton symport reversible, periplasmatic | 2-deoxyadenosine [periplasm] + proton [periplasm] <-> 2-deoxyadenosine [cytosol] + proton [cytosol] | several | - | - | -
deoxycholic acid diffusion extracellular to periplasm | deoxycholic acid [extracellular space] <-> deoxycholic acid [periplasm] | several | - | - | -
Deoxycytidine diffusion extracellular to periplasm | Deoxycytidine [extracellular space] <-> Deoxycytidine [periplasm] | several | - | - | -
deoxycytidine transport in via proton symport reversible, periplasmatic | Deoxycytidine [periplasm] + proton [periplasm] <-> Deoxycytidine [cytosol] + proton [cytosol] | several | - | - | -
Gemcitabine diffusion extracellular to periplasm | Gemcitabine [extracellular space] <-> Gemcitabine [periplasm] | several | - | - | -
Cytidine Deaminase (Gemcitabine), periplasmatic | Gemcitabine + Water + proton -> 2,2-Difluorodeoxyuridine + Ammonium | periplasm | - | - | -
2,2-Difluorodeoxyuridine diffusion extracellular to periplasm | 2,2-Difluorodeoxyuridine [extracellular space] <-> 2,2-Difluorodeoxyuridine [periplasm] | several | - | - | -
glycochenodeoxycholate diffusion extracellular to periplasm | glycochenodeoxycholate [extracellular space] <-> glycochenodeoxycholate [periplasm] | several | - | - | -
Deoxyguanosine diffusion extracellular to periplasm | Deoxyguanosine [extracellular space] <-> Deoxyguanosine [periplasm] | several | - | - | -
deoxyguanosine transport in via proton symport, periplasmatic | Deoxyguanosine [periplasm] + proton [periplasm] -> Deoxyguanosine [cytosol] + proton [cytosol] | several | - | - | -
Deoxyinosine diffusion extracellular to periplasm | Deoxyinosine [extracellular space] <-> Deoxyinosine [periplasm] | several | - | - | -
deoxyinosine transport in via proton symport, periplasmatic | Deoxyinosine [periplasm] + proton [periplasm] -> Deoxyinosine [cytosol] + proton [cytosol] | several | - | - | -
Dimethyl sulfoxide diffusion extracellular to periplasm | Dimethyl sulfoxide [extracellular space] <-> Dimethyl sulfoxide [periplasm] | several | - | - | -
Dimethyl sulfide diffusion extracellular to periplasm | Dimethyl sulfide [extracellular space] <-> Dimethyl sulfide [periplasm] | several | - | - | -
2-deoxy-D-ribose diffusion extracellular to periplasm | 2-deoxy-D-ribose [extracellular space] <-> 2-deoxy-D-ribose [periplasm] | several | - | - | -
Deoxyribose transport via ABC system, periplasmatic | ATP [cytosol] + 2-deoxy-D-ribose [periplasm] + Water [cytosol] -> ADP [cytosol] + 2-deoxy-D-ribose [cytosol] + proton [cytosol] + hydrogenphosphate [cytosol] | several | - | - | -
Deoxyuridine diffusion extracellular to periplasm | Deoxyuridine [extracellular space] <-> Deoxyuridine [periplasm] | several | - | - | -
deoxyuridine transport in via proton symport, periplasmatic | Deoxyuridine [periplasm] + proton [periplasm] -> Deoxyuridine [cytosol] + proton [cytosol] | several | - | - | -
etha[c] diffusion extracellular to periplasm | Ethanolamine [extracellular space] <-> Ethanolamine [periplasm] | several | - | - | -
Ethanolamine transport in via proton symport, periplasmatic | Ethanolamine [periplasm] + proton [periplasm] -> Ethanolamine [cytosol] + proton [cytosol] | several | - | - | -
ethanol diffusion extracellular to periplasm | Ethanol [extracellular space] <-> Ethanol [periplasm] | several | - | - | -
ethanol reversible transport via proton symport, periplasmatic | Ethanol [periplasm] + proton [periplasm] <-> Ethanol [cytosol] + proton [cytosol] | several | - | - | -
5-Fluorocytosine diffusion extracellular to periplasm | 5-Fluorocytosine [extracellular space] <-> 5-Fluorocytosine [periplasm] | several | - | - | -
5-fluorocytosine transport via Faciliated Diffusion, periplasmatic | 5-Fluorocytosine [periplasm] <-> 5-Fluorocytosine [cytosol] | several | - | - | -
Fe2+ diffusion extracellular to periplasm | Fe2+ [extracellular space] <-> Fe2+ [periplasm] | several | - | - | -
iron (II) transport via ABC system, periplasmatic | ATP [cytosol] + Fe2+ [periplasm] + Water [cytosol] -> ADP [cytosol] + Fe2+ [cytosol] + proton [cytosol] + hydrogenphosphate [cytosol] | several | - | - | -
Fe3+ diffusion extracellular to periplasm | Fe3+ [extracellular space] <-> Fe3+ [periplasm] | several | - | - | -
iron (III) transport via ABC system, periplasmatic | ATP [cytosol] + Fe3+ [periplasm] + Water [cytosol] -> ADP [cytosol] + Fe3+ [cytosol] + proton [cytosol] + hydrogenphosphate [cytosol] | several | 3.6.3.30 | - | -
Ferrichrome diffusion extracellular to periplasm | Ferrichrome [extracellular space] <-> Ferrichrome [periplasm] | several | - | - | -
Ferrichrome transport via ABC module, periplasmatic | ATP [cytosol] + Ferrichrome [periplasm] + Water [cytosol] -> ADP [cytosol] + Ferrichrome [cytosol] + proton [cytosol] + hydrogenphosphate [cytosol] | several | 3.6.3.34 | - | -
Formate diffusion extracellular to periplasm | Formate [extracellular space] <-> Formate [periplasm] | several | - | - | -
formate transport in via proton symport, periplasmatic | Formate [periplasm] + proton [periplasm] <-> Formate [cytosol] + proton [cytosol] | several | - | - | -
D-Fructose diffusion extracellular to periplasm | D-Fructose [extracellular space] <-> D-Fructose [periplasm] | several | - | - | -
D-fructose transport via PEP:Pyr PTS, periplasmatic | D-Fructose [periplasm] + Phosphoenolpyruvate [cytosol] -> D-Fructose 1-phosphate [cytosol] + Pyruvate [cytosol] | several | - | - | -
L-Fucose 1-phosphate diffusion extracellular to periplasm | L-Fucose 1-phosphate [extracellular space] <-> L-Fucose 1-phosphate [periplasm] | several | - | - | -
Fucose 1-phosphate transport via phosphate antiport, periplasmatic | L-Fucose 1-phosphate [periplasm] + 2 hydrogenphosphate [cytosol] <-> L-Fucose 1-phosphate [cytosol] + 2 hydrogenphosphate [periplasm] | several | - | - | -
L-fucose diffusion extracellular to periplasm | L-fucose [extracellular space] <-> L-fucose [periplasm] | several | - | - | -
L-fucose transport via proton symport (2 per proton), periplasmatic | 2 L-fucose [periplasm] + proton [periplasm] <-> 2 L-fucose [cytosol] + proton [cytosol] | several | - | - | -
Fumarate diffusion extracellular to periplasm | Fumarate [extracellular space] <-> Fumarate [periplasm] | several | - | - | -
Fumarate transport via proton symport (2 H), periplasmatic | Fumarate [periplasm] + 2 proton [periplasm] -> Fumarate [cytosol] + 2 proton [cytosol] | several | - | - | -
fumarate reversible transport via symport, periplasmatic | Fumarate [periplasm] + proton [periplasm] <-> Fumarate [cytosol] + proton [cytosol] | several | - | - | -
D-Glucose 6-phosphate diffusion extracellular to periplasm | D-Glucose 6-phosphate [extracellular space] <-> D-Glucose 6-phosphate [periplasm] | several | - | - | -
Glucose-6-phosphate transport via phosphate antiport, periplasmatic | D-Glucose 6-phosphate [periplasm] + 2 hydrogenphosphate [cytosol] -> D-Glucose 6-phosphate [cytosol] + 2 hydrogenphosphate [periplasm] | several | - | - | -
D-Galactonate diffusion extracellular to periplasm | D-Galactonate [extracellular space] <-> D-Galactonate [periplasm] | several | - | - | -
D-galactonate transport via proton symport, reversible, periplasmatic | D-Galactonate [periplasm] + proton [periplasm] <-> D-Galactonate [cytosol] + proton [cytosol] | several | - | - | -
D-Galactarate diffusion extracellular to periplasm | D-Galactarate [extracellular space] <-> D-Galactarate [periplasm] | several | - | - | -
galactarate transport in via proton symport, periplasmatic | D-Galactarate [periplasm] + proton [periplasm] <-> D-Galactarate [cytosol] + proton [cytosol] | several | - | - | -
galactitol diffusion extracellular to periplasm | galactitol [extracellular space] <-> galactitol [periplasm] | several | - | - | -
Galactitol transport via PEP:Pyr PTS, periplasmatic | galactitol [periplasm] + Phosphoenolpyruvate [cytosol] -> Galactitol 1-phosphate [cytosol] + Pyruvate [cytosol] | several | - | - | -
galacturonate transport in via proton symport, periplasmatic | D-Galacturonate [cytosol] + proton [cytosol] <-> D-Galacturonate [periplasm] + proton [periplasm] | several | - | - | -
D-Galacturonate diffusion extracellular to periplasm | D-Galacturonate [extracellular space] <-> D-Galacturonate [periplasm] | several | - | - | -
D-Galactose diffusion extracellular to periplasm | D-Galactose [extracellular space] <-> D-Galactose [periplasm] | several | - | - | -
D-galactose transport via ABC system, periplasmatic | ATP [cytosol] + D-Galactose [periplasm] + Water [cytosol] -> ADP [cytosol] + D-Galactose [cytosol] + proton [cytosol] + hydrogenphosphate [cytosol] | several | 3.6.3.17 | - | -
D-Galactose Transport via Proton Symport, periplasmatic | D-Galactose [periplasm] + 2 proton [periplasm] <-> D-Galactose [cytosol] + 2 proton [cytosol] | several | - | - | -
D-Glucosamine diffusion extracellular to periplasm | D-Glucosamine [extracellular space] <-> D-Glucosamine [periplasm] | several | - | - | -
D-glucosamine transport via PEP:Pyr PTS, periplasmatic | D-Glucosamine [periplasm] + Phosphoenolpyruvate [cytosol] -> D-Glucosamine 6-phosphate [cytosol] + Pyruvate [cytosol] | several | - | - | -
glucosamine transport (proton symport), periplasmatic | D-Glucosamine [periplasm] + proton [periplasm] <-> D-Glucosamine [cytosol] + proton [cytosol] | several | - | - | -
gamma-butyrobetaine transport, periplasmatic | gamma-butyrobetaine [cytosol] -> gamma-butyrobetaine [periplasm] | several | - | - | -
glycolaldehyde diffusion extracellular to periplasm | glycolaldehyde [extracellular space] <-> glycolaldehyde [periplasm] | several | - | - | -
Glycoaldehydye reversible transport, periplasmatic | glycolaldehyde [periplasm] <-> glycolaldehyde [cytosol] | several | - | - | -
Glycocholate diffusion extracellular to periplasm | glycocholate [extracellular space] <-> glycocholate [periplasm] | several | - | - | -
D-gluconate diffusion extracellular to periplasm | D-gluconate [extracellular space] <-> D-gluconate [periplasm] | several | - | - | -
D-gluconate transport via proton symport, reversible, periplasmatic | D-gluconate [periplasm] + proton [periplasm] <-> D-gluconate [cytosol] + proton [cytosol] | several | - | - | -
D-glucarate(2-) diffusion extracellular to periplasm | D-glucarate(2-) [extracellular space] <-> D-glucarate(2-) [periplasm] | several | - | - | -
glucarate transport in via proton symport, periplasmatic | D-glucarate(2-) [periplasm] + proton [periplasm] <-> D-glucarate(2-) [cytosol] + proton [cytosol] | several | - | - | -
D-glucuronate diffusion extracellular to periplasm | D-glucuronate [extracellular space] <-> D-glucuronate [periplasm] | several | - | - | -
glucuronate transport in via proton symport, periplasmatic | D-glucuronate [periplasm] + proton [periplasm] <-> D-glucuronate [cytosol] + proton [cytosol] | several | - | - | -
D-glucose diffusion extracellular to periplasm | D-glucose [extracellular space] <-> D-glucose [periplasm] | several | - | - | -
D-glucose transport via ABC system, periplasmatic | ATP [cytosol] + D-glucose [periplasm] + Water [cytosol] -> ADP [cytosol] + D-glucose [cytosol] + proton [cytosol] + hydrogenphosphate [cytosol] | several | 3.6.3.17 | - | -
D-glucose transport via PEP:Pyr PTS, periplasmatic | D-glucose [periplasm] + Phosphoenolpyruvate [cytosol] -> D-Glucose 6-phosphate [cytosol] + Pyruvate [cytosol] | several | - | - | -
D-glucose transport in via proton symport, periplasmatic | D-glucose [periplasm] + proton [periplasm] -> D-glucose [cytosol] + proton [cytosol] | several | - | - | -
L-glutamine diffusion extracellular to periplasm | L-glutamine [extracellular space] <-> L-glutamine [periplasm] | several | - | - | -
L-glutamine transport via ABC system, periplasmatic | ATP [cytosol] + L-glutamine [periplasm] + Water [cytosol] -> ADP [cytosol] + L-glutamine [cytosol] + proton [cytosol] + hydrogenphosphate [cytosol] | several | 3.6.3.21 | - | -
L-glutamate diffusion extracellular to periplasm | L-glutamate [extracellular space] <-> L-glutamate [periplasm] | several | - | - | -
L-glutamate transport via ABC system, periplasmatic | ATP [cytosol] + L-glutamate [periplasm] + Water [cytosol] -> ADP [cytosol] + L-glutamate [cytosol] + proton [cytosol] + hydrogenphosphate [cytosol] | several | 3.6.3.21 | - | -
Na+/glutamate symport (reversible), periplasmatic | L-glutamate [periplasm] + Sodium [periplasm] <-> L-glutamate [cytosol] + Sodium [cytosol] | several | - | - | -
Glycyl-L-asparagine diffusion extracellular to periplasm | Glycyl-L-asparagine [extracellular space] <-> Glycyl-L-asparagine [periplasm] | several | - | - | -
Glycyl-L-asparagine transport via ABC system, periplasmatic | ATP [cytosol] + Glycyl-L-asparagine [periplasm] + Water [cytosol] -> ADP [cytosol] + Glycyl-L-asparagine [cytosol] + proton [cytosol] + hydrogenphosphate [cytosol] | several | - | - | -
Glycyl-L-aspartate diffusion extracellular to periplasm | Glycyl-L-aspartate [extracellular space] <-> Glycyl-L-aspartate [periplasm] | several | - | - | -
Glycyl-L-aspartate transport via ABC system, periplasmatic | ATP [cytosol] + Glycyl-L-aspartate [periplasm] + Water [cytosol] -> ADP [cytosol] + Glycyl-L-aspartate [cytosol] + proton [cytosol] + hydrogenphosphate [cytosol] | several | - | - | -
glycine betaine diffusion extracellular to periplasm | glycine betaine [extracellular space] <-> glycine betaine [periplasm] | several | - | - | -
Glycine betaine transport via ABC system, periplasmatic | ATP [cytosol] + glycine betaine [periplasm] + Water [cytosol] -> ADP [cytosol] + glycine betaine [cytosol] + proton [cytosol] + hydrogenphosphate [cytosol] | several | - | - | -

Subsystem: Transport, periplasmatic